GCF_022693565.1 (pascalaldo/bigg_models_data): genome-scale metabolic model of an organism or community that the file does not name
File GCF_022693565.1.xml in the GitHub repository pascalaldo/bigg_models_data.

The model has 1388 reactions, 869 metabolites and 897 genes. Metabolites by compartment: cytosol 589, extracellular space 200, periplasm 80.
The model file names no subsystems; reactions are grouped by the subsystem or pathway that their identifiers have in BiGG, VMH, KEGG or MetaCyc, so a group may be only a fragment of its pathway.

Subsystems (reactions, genes):
- Reactions with no subsystem: 210, 8
- Transport: 124, 171
- Cofactor and Prosthetic Group Biosynthesis: 87, 80
- Nucleotide Salvage Pathway: 87, 83
- Alternate Carbon Metabolism: 81, 110
- Transport, Inner Membrane: 52, 58
- Nucleotide Metabolism: 42, 14
- Inorganic Ion Transport and Metabolism: 32, 17
- Transport, extracellular: 29, 52
- Amino Acid Metabolism: 26, 6
- Glycolysis / Gluconeogenesis: 25, 39
- Transport, Outer Membrane Porin: 25, 2
- Purine and Pyrimidine Biosynthesis: 22, 30
- Methionine Metabolism: 20, 27
- Arginine and proline metabolism: 19, 17
- Tyrosine, Tryptophan, and Phenylalanine Metabolism: 19, 23
- Pyrimidine metabolism: 19, 7
- Valine, leucine, and isoleucine metabolism: 17, 15
- Cell Envelope Biosynthesis: 17, 21
- Murein Recycling: 16, 12
- Pentose phosphate pathway: 14, 37
- Pyruvate metabolism: 13, 26
- Transport, Outer Membrane: 13, 0
- Cofactor and Prosthetic Group Metabolism: 13, 17
- ATP-driven transport: 13, 21
- Threonine and Lysine Metabolism: 13, 20
- Butanoate metabolism: 12, 9
- Glycine and Serine Metabolism: 11, 16
- Histidine metabolism: 11, 13
- Glycerophospholipid metabolism: 11, 9
- Secondary transporters: 10, 7
- Carbohydrate Metabolism: 9, 9
- Starch and sucrose metabolism: 9, 11
- Murein Biosynthesis: 9, 6
- Alanine and Aspartate Metabolism: 9, 16
- Fructose and mannose metabolism: 8, 13
- Transport, ABC system: 8, 3
- Carbohydrates and related molecules: 8, 6
- Citric Acid Cycle: 7, 6
- Nucleotides and nucleic acids: 7, 3
- Purine metabolism: 7, 4
- Oxidative Phosphorylation: 7, 17
- Metabolite Repair: 7, 1
- PEP-dependent transporter: 6, 26
- Amino acids and related molecules: 6, 6
- Folate Metabolism: 6, 5
- Glutamate metabolism: 6, 12
- Central Metabolism: 5, 4
- Membrane Lipid Metabolism: 5, 11
- Cysteine Metabolism: 5, 13
- Phenylalanine, tyrosine and tryptophan biosynthesis: 5, 4
- Alternate Carbon and Nitrogen source, Dipeptide Metabolism: 5, 1
- Transport of unknown mechanism: 5, 0
- Galactose metabolism: 5, 5
- Fatty Acid Degradation: 4, 1
- PHAs Metabolism: 4, 0
- Lysine biosynthesis: 4, 3
- Lipids: 3, 1
- Riboflavin metabolism: 3, 5
- Nucleotides: 3, 2
- Stickland Reaction: 3, 3
- Glycerolipid metabolism: 3, 3
- Vitamin B12 and protoheme metabolism: 3, 2
- Glycine, serine and threonine metabolism: 3, 2
- Nicotinate and nicotinamide metabolism: 3, 2
- Cell Envelope Biosynthesis, Cellulose Metabolism: 3, 0
- Iron uptake and metabolism: 3, 0
- NAD Metabolism: 3, 5
- Exchange and demand reactions: 3, 0
- Valine, leucine and isoleucine degradation: 3, 3
- Lipid Metabolism: 3, 3
- Anaplerotic Reactions: 3, 3
- Cell Wall/Membrane/Envelope Metabolism: 3, 3
- Phosphonate and phosphate metabolism: 3, 4
- Fatty Acid Metabolism: 2, 1
- Energy Production and Conversion: 2, 2
- aminophosphonate metabolism: 2, 1
- Coenzymes and prosthetic groups: 2, 1
- Aromatic Compound degradation: 2, 0
- ROS Detoxification: 2, 2
- Folate biosynthesis: 2, 0
- Oxidoreduction of electron transfer metabolites: 2, 3
- Alternate Carbon source: 2, 4
- Glyoxylate Metabolism: 2, 3
- Glyoxylate and dicarboxylate metabolism: 2, 2
- Amino acid metabolism: Valine, Leucine and Isoleucine biosynthesis: 2, 1
- Mannitol Metabolism: 2, 1
- Alanine, aspartate and glutamate metabolism: 2, 1
- Vitamins and Cofactor Biosynthesis: 2, 2
- Nitrogen metabolism: 2, 1
- Biomass and maintenance functions: 2, 1
- Alternate Carbon: 1, 1
- Pantothenate and CoA biosynthesis: 1, 0
- Aromatic Acid Breakdown: 1, 1
- Alternate Carbon, Butanediol Metabolism: 1, 2
- Purine metabolism (De novo): 1, 1
- IMP Biosynthesis: 1, 1
- Cofactor and Prosthetic Group Biosynthesis, Pantothenate and CoA Biosynthesis: 1, 1
- Lysine degradation: 1, 0
- Alternate Carbon and Nitrogen source, Amines and Polyamines Metabolism: 1, 1
- Energy Metabolism: 1, 1
- Transport, solvent extrusion: 1, 1
- Phosphate and sulfur: 1, 0
- Membrane bioenergetics: 1, 1
- Putative Transporters: 1, 1
- Glutathione metabolism: 1, 1
- Nitrite metabolism: 1, 1
- Citrate cycle (TCA cycle): 1, 1
- Fatty acid elongation: 1, 3
- Terpenoid backbone biosynthesis: 1, 1
- Methylglyoxal Metabolism: 1, 0
- Inositol phosphate metabolism: 1, 0
- Sulfur metabolism: 1, 0
- Cofactor biosynthesis: Folate biosynthesis: 1, 1
- beta-Alanine metabolism: 1, 1
- Other: 1, 0
- TCA cycle: 1, 2
- CoA Biosynthesis: 1, 1
- Translation: 1, 1
- Raffinose Metabolism: 1, 1
- Thiamine metabolism: 1, 0
- Tryptophan metabolism: 1, 1
- Aminosugar metabolism: 1, 0
- Amino sugar and nucleotide sugar metabolism: 1, 1
- Channel-type facilitator: 1, 4

Biomass reaction Biomass reaction: 0.000223 10-Formyltetrahydrofolate + 0.513689 L-Alanine + 0.000223 S-Adenosyl-L-methionine + 0.295792 L-Arginine + 0.241055 L-Asparagine + 0.241055 L-Aspartate + 54.1248 ATP + 0.005205 Calcium + 0.005205 Chloride + 0.000576 Coenzyme A + 0.0001 Co2+ + 0.133508 CTP + 0.000709 Copper + 0.09158 L-Cysteine + 0.026166 DATP + 0.027017 DCTP + 0.027017 DGTP + 0.026166 DTTP + 0.000223 Flavin adenine dinucleotide oxidized + 0.006715 Fe2+ + 0.007808 Iron (Fe3+) + 0.26316 L-Glutamine + 0.26316 L-Glutamate + 0.612638 Glycine + 0.215096 GTP + 48.6015 H2O + 0.094738 L-Histidine + 0.290529 L-Isoleucine + 0.195193 Potassium + 0.450531 L-Leucine + 0.343161 L-Lysine + 0.153686 L-Methionine + 0.008675 Magnesium + 0.000223 5,10-Methylenetetrahydrofolate + 0.000691 Manganese + 0.0001 Menaquinol 8 + 0.001831 Nicotinamide adenine dinucleotide + 0.000447 Nicotinamide adenine dinucleotide phosphate + 0.185265 L-Phenylalanine + 0.221055 L-Proline + 0.000223 Pyridoxal 5'-phosphate + 0.000223 Riboflavin C17H20N4O6 + 0.215792 L-Serine + 0.004338 Sulfate + 0.000223 5,6,7,8-Tetrahydrofolate + 0.000223 Thiamine diphosphate + 0.253687 L-Threonine + 0.056843 L-Tryptophan + 0.137896 L-Tyrosine + 0.1 Undecaprenyl-diphospho-N-acetylmuramoyl-(N-acetylglucosamine)-L-ala-D-glu-meso-2,6-diaminopimeloyl-D-ala-D-ala + 0.144104 UTP + 0.423162 L-Valine + 0.000341 Zinc => 53.95 ADP + 53.95 H+ + 53.9457 Phosphate + 0.773903 Diphosphate